# Cardiolipin Biosynthesis CL(16:1(9Z)/22:5(7Z,10Z,13Z,16Z,19Z)/20:4(5Z,8Z,11Z,14Z)/22:5(7Z,10Z,13Z,16Z,19Z)) (SMP0069320, PW070333)

Organism: Mus musculus
Category: Metabolic

## Description
Cardiolipin (CL) is an important component of the inner mitochondrial membrane where it constitutes about 20% of the total lipid composition. It is essential for the optimal function of numerous enzymes that are involved in mitochondrial energy metabolism (Wikipedia). Cardiolipin biosynthesis occurs mainly in the mitochondria, but there also exists an alternative synthesis route for CDP-diacylglycerol that takes place in the endoplasmic reticulum. This second route may supplement this pathway. All membrane-localized enzymes are coloured dark green in the image. First, dihydroxyacetone phosphate (or glycerone phosphate) from glycolysis is used by the cytosolic enzyme glycerol-3-phosphate dehydrogenase [NAD(+)] to synthesize sn-glycerol 3-phosphate. Second, the mitochondrial outer membrane enzyme glycerol-3-phosphate acyltransferase esterifies an acyl-group to the sn-1 position of sn-glycerol 3-phosphate to form 1-acyl-sn-glycerol 3-phosphate (lysophosphatidic acid or LPA). Third, the enzyme 1-acyl-sn-glycerol-3-phosphate acyltransferase converts LPA into phosphatidic acid (PA or 1,2-diacyl-sn-glycerol 3-phosphate) by esterifying an acyl-group to the sn-2 position of the glycerol backbone. PA is then transferred to the inner mitochondrial membrane to continue cardiolipin synthesis. Fourth, magnesium-dependent phosphatidate cytidylyltransferase catalyzes the conversion of PA into CDP-diacylglycerol. Fifth, CDP-diacylglycerol--glycerol-3-phosphate 3-phosphatidyltransferase synthesizes phosphatidylglycerophosphate (PGP). Sixth, phosphatidylglycerophosphatase and protein-tyrosine phosphatase dephosphorylates PGP to form phosphatidylglycerol (PG). Last, cardiolipin synthase catalyzes the synthesis of cardiolipin by transferring a phosphatidyl group from a second CDP-diacylglycerol to PG. It requires a divalent metal cation cofactor.

## Reactions and transport
1. NADH + Dihydroxyacetone phosphate + Hydrogen Ion => NAD + Glycerol 3-phosphate; enzyme: Glycerol-3-phosphate dehydrogenase [NAD(+)], cytoplasmic (Gpd1)
2. Palmitoleyl-CoA + Glycerol 3-phosphate => Coenzyme A + LPA(16:1(9Z)/0:0); enzyme: Glycerol-3-phosphate acyltransferase 1, mitochondrial (Gpam)
3. Clupanodonoyl-CoA + LPA(16:1(9Z)/0:0) => Coenzyme A + PA(16:1(9Z)/22:5(7Z,10Z,13Z,16Z,19Z)); enzyme: 1-acyl-sn-glycerol-3-phosphate acyltransferase epsilon (Agpat5)
4. Transport: PA(16:1(9Z)/22:5(7Z,10Z,13Z,16Z,19Z)) [Mitochondrial Outer Membrane] => PA(16:1(9Z)/22:5(7Z,10Z,13Z,16Z,19Z)) [Mitochondrial Inner Membrane]
5. PA(16:1(9Z)/22:5(7Z,10Z,13Z,16Z,19Z)) + Cytidine triphosphate => Pyrophosphate + CDP-DG(16:1(9Z)/22:5(7Z,10Z,13Z,16Z,19Z)); enzyme: Phosphatidate cytidylyltransferase 2 (Cds2); EC 2.7.7.41
6. Glycerol 3-phosphate + CDP-DG(16:1(9Z)/22:5(7Z,10Z,13Z,16Z,19Z)) => Cytidine monophosphate + PGP(16:1(9Z)/22:5(7Z,10Z,13Z,16Z,19Z)); enzyme: CDP-diacylglycerol--glycerol-3-phosphate 3-phosphatidyltransferase, mitochondrial (Pgs1); EC 2.7.8.5
7. PGP(16:1(9Z)/22:5(7Z,10Z,13Z,16Z,19Z)) + Water => PG(16:1(9Z)/22:5(7Z,10Z,13Z,16Z,19Z)) + Phosphate; enzyme: Phosphatidylglycerophosphatase and protein-tyrosine phosphatase 1 (Ptpmt1)
8. CDP-DG(20:4(5Z,8Z,11Z,14Z)/22:5(7Z,10Z,13Z,16Z,19Z)) + PG(16:1(9Z)/22:5(7Z,10Z,13Z,16Z,19Z)) => Cytidine monophosphate + CL(16:1(9Z)/22:5(7Z,10Z,13Z,16Z,19Z)/20:4(5Z,8Z,11Z,14Z)/22:5(7Z,10Z,13Z,16Z,19Z)); enzyme: Cardiolipin synthase (CMP-forming) (Crls1)

## Linked pathways
Glycolysis via Dihydroxyacetone phosphate

## Proteins
Glycerol-3-phosphate acyltransferase 1, mitochondrial (Gpam, Q61586); Phosphatidylglycerophosphatase and protein-tyrosine phosphatase 1 (Ptpmt1, Q66GT5); CDP-diacylglycerol--glycerol-3-phosphate 3-phosphatidyltransferase, mitochondrial (Pgs1, Q8BHF7); Phosphatidate cytidylyltransferase 2 (Cds2, Q99L43); 1-acyl-sn-glycerol-3-phosphate acyltransferase epsilon (Agpat5, Q9D1E8); Cardiolipin synthase (CMP-forming) (Crls1, Q80ZM8); Glycerol-3-phosphate dehydrogenase [NAD(+)], cytoplasmic (Gpd1, P13707)

## Metabolites
CDP-DG(16:1(9Z)/22:5(7Z,10Z,13Z,16Z,19Z)); CDP-DG(20:4(5Z,8Z,11Z,14Z)/22:5(7Z,10Z,13Z,16Z,19Z)); CL(16:1(9Z)/22:5(7Z,10Z,13Z,16Z,19Z)/20:4(5Z,8Z,11Z,14Z)/22:5(7Z,10Z,13Z,16Z,19Z)); Clupanodonoyl-CoA; Coenzyme A; Cytidine monophosphate; Cytidine triphosphate; Dihydroxyacetone phosphate; Glycerol 3-phosphate; Hydrogen Ion; LPA(16:1(9Z)/0:0); NAD; NADH; PA(16:1(9Z)/22:5(7Z,10Z,13Z,16Z,19Z)); PG(16:1(9Z)/22:5(7Z,10Z,13Z,16Z,19Z)); PGP(16:1(9Z)/22:5(7Z,10Z,13Z,16Z,19Z)); Palmitoleyl-CoA; Phosphate; Pyrophosphate; Water